Shewanella_SEED_model (YongNie-PKU/GSMM-models): Ether lipid metabolism
Organism: an organism or community that the file does not name
3 reactions and 2 genes.
The model file names no subsystems; reactions are grouped by the subsystem or pathway that their identifiers have in BiGG, VMH, KEGG or MetaCyc, so a group may be only a fragment of its pathway.

- CMP + 2 H+ + Plasmenylethanolamine <-> CDPethanolamine + 1-Alkenyl-2-acylglycerol in the cytosol_0. rxn07261 (EC 2.7.8.1), encoded by ABI40637.1.
- CDPethanolamine + 1-Alkyl-2-acylglycerol <-> CMP + 2 H+ + 1-Alkyl-2-acylglycerophosphoethanolamine in the cytosol_0. CDPethanolamine 1 alkyl 2 acylglycerol ethanolaminephosphotransferase (EC 2.7.8.1), encoded by ABI40637.1.
- Acetyl-CoA + 1-Alkyl-sn-glycero-3-phosphate <-> CoA + 2-Acetyl-1-alkyl-sn-glycero-3-phosphate in the cytosol_0. Acetyl-CoA:1-alkyl-sn-glycero-3-phosphate 2-O-acetyltransferase (EC 2.3.1.105), encoded by ABI37692.1.

Genes: ABI40637.1, ABI37692.1